# Metabolic pathways - Nocardiopsis exhalans (part 8 of 8)
KEGG pathway nex01100
Organism: Nocardiopsis exhalans (Prokaryotes > Bacteria > Actinomycetota > Nocardiopsis)
The steps and any description are KEGG's general ones. This genome's genes are matched to them by orthology.

Further reactions
  Lactosylceramide <=> Globotriaosylceramide. H2O + Globotriaosylceramide <=> D-Galactose + Lactosylceramide (R05961, EC 3.2.1.22). Catalysed by alpha-galactosidase: NE857_04080.
  Globotriaosylceramide <=> Globoside. H2O + Globoside <=> N-Acetyl-D-galactosamine + Globotriaosylceramide (R05963, EC 3.2.1.52). Catalysed by hexosaminidase: NE857_10010.
  GM3 <=> GM2. GM2 + H2O <=> GM3 + N-Acetyl-D-galactosamine (R06004, EC 3.2.1.52). Catalysed by hexosaminidase: NE857_10010.
  Pectate <=> 4-(4-Deoxy-alpha-D-gluc-4-enuronosyl)-D-galacturonate. Pectate <=> 4-(4-Deoxy-alpha-D-gluc-4-enuronosyl)-D-galacturonate + Pectate (R02361, EC 4.2.2.2). Catalysed by pectate lyase: NE857_04660, NE857_09505, NE857_10665, NE857_26440, NE857_27950.
  CDP-diacylglycerol <=> Phosphatidylglycerophosphate. CDP-diacylglycerol + sn-Glycerol 3-phosphate <=> CMP + Phosphatidylglycerophosphate (R01801, EC 2.7.8.5). Catalysed by CDP-diacylglycerol---glycerol-3-phosphate 3-phosphatidyltransferase: pgsA (NE857_10335).
  CDP-diacylglycerol + Phosphatidylglycerol <=> Cardiolipin. Phosphatidylglycerol + CDP-diacylglycerol <=> Cardiolipin + CMP (R02030, EC 2.7.8.41). Catalysed by cardiolipin synthase (CMP-forming): NE857_13700.
  Cardiolipin <=> Phosphatidylglycerol. 2 Phosphatidylglycerol <=> Cardiolipin + Glycerol (R07390, EC 2.7.8.-). Catalysed by cardiolipin synthase A/B: NE857_30160.
  D-Glucose 6-phosphate <=> D-Glucose. ATP + D-Glucose <=> ADP + D-Glucose 6-phosphate (R00299, EC 2.7.1.2). Catalysed by glucokinase: NE857_05425, NE857_23540.
  D-Glucose 6-phosphate <=> D-Fructose 6-phosphate (R00771, EC 5.3.1.9). Catalysed by glucose-6-phosphate isomerase: pgi.
  D-Glucose 6-phosphate <=> 1D-myo-Inositol 3-phosphate (R07324, EC 5.5.1.4). Catalysed by myo-inositol-1-phosphate synthase: NE857_00945, NE857_29865.
  D-Ornithine <=> D-Arginine. D-Arginine + H2O <=> D-Ornithine + Urea (R02458, EC 3.5.3.10). Catalysed by guanidinobutyrase / D-arginase: speB (NE857_17700).
  Lactosylceramide sulfate <=> Gangliotriaosylceramide-II3 sulfate. Gangliotriaosylceramide-II3 sulfate + H2O <=> Lactosylceramide sulfate + N-Acetyl-D-galactosamine (R12963, EC 3.2.1.52). Catalysed by hexosaminidase: NE857_10010.
  Glutathione <=> Cys-Gly. Glutathione + H2O <=> Cys-Gly + L-Glutamate (R00494, EC 3.4.19.13). Catalysed by gamma-glutamyltranspeptidase / glutathione hydrolase: NE857_01645, NE857_09985.
  Cys-Gly <=> Glycine + L-Cysteine. Cys-Gly + H2O <=> L-Cysteine + Glycine (R00899, EC 3.4.11.1, 3.4.11.2). Catalysed by leucyl aminopeptidase: NE857_23715, NE857_28980; aminopeptidase N: pepN (NE857_25670).
  Glutathione <=> (5-L-Glutamyl)-L-amino acid. Glutathione + L-Amino acid <=> Cys-Gly + (5-L-Glutamyl)-L-amino acid (R01262, EC 2.3.2.2). Catalysed by gamma-glutamyltranspeptidase / glutathione hydrolase: NE857_01645, NE857_09985.
  R-S-Glutathione <=> R-S-Cysteinylglycine. R-S-Glutathione + H2O <=> R-S-Cysteinylglycine + L-Glutamate (R03916, EC 2.3.2.2). Catalysed by gamma-glutamyltranspeptidase / glutathione hydrolase: NE857_01645, NE857_09985.
  R-S-Cysteinylglycine <=> S-Substituted L-cysteine. R-S-Cysteinylglycine + H2O <=> S-Substituted L-cysteine + Glycine (R04951, EC 3.4.11.1, 3.4.11.2). Catalysed by leucyl aminopeptidase: NE857_23715, NE857_28980; aminopeptidase N: pepN.
  Glutathione disulfide <=> Glutathione. Hydrogen peroxide + 2 Glutathione <=> Glutathione disulfide + 2 H2O (R00274, EC 1.11.1.9). Catalysed by glutathione peroxidase: NE857_29480.
  L-Fuculose 1-phosphate <=> Glycerone phosphate. L-Fuculose 1-phosphate <=> Glycerone phosphate + (S)-Lactaldehyde (R02262, EC 4.1.2.17). Catalysed by L-fuculose-phosphate aldolase: NE857_33120.
  Nitroalkane <=> Nitrite. Ethylnitronate + Oxygen + Reduced FMN <=> Acetaldehyde + Nitrite + FMN + H2O (R00025, EC 1.13.12.16). Catalysed by nitronate monooxygenase: NE857_30935.
  Peptide <=> L-Proline. Peptide + H2O <=> L-Proline + Peptide (R00135, EC 3.4.11.5). Catalysed by proline iminopeptidase: pip (NE857_08440), pip (NE857_16235).
  4-Carboxy-4-hydroxy-2-oxoadipate <=> Oxaloacetate. 4-Carboxy-4-hydroxy-2-oxoadipate <=> Oxaloacetate + Pyruvate (R00350, EC 4.1.3.17). Catalysed by 4-hydroxy-4-methyl-2-oxoglutarate aldolase: NE857_12980.
  4-Hydroxy-2-oxoglutarate <=> Glyoxylate. 4-Hydroxy-2-oxoglutarate <=> Pyruvate + Glyoxylate (R00470, EC 4.1.3.42). Catalysed by 2-dehydro-3-deoxyphosphogluconate aldolase / (4S)-4-hydroxy-2-oxoglutarate aldolase: eda.
  L-Asparagine <=> L-Aspartate. ATP + L-Aspartate + L-Glutamine + H2O <=> AMP + Diphosphate + L-Asparagine + L-Glutamate (R00578, EC 6.3.5.4). Catalysed by asparagine synthase (glutamine-hydrolysing): NE857_19165, NE857_32970.
  ITP <=> IMP. ITP + H2O <=> IMP + Diphosphate (R00720, EC 3.6.1.66). Catalysed by XTP/dITP diphosphohydrolase: rdgB.
  ITP <=> IDP. ATP + IDP <=> ADP + ITP (R00722, EC 2.7.4.6). Catalysed by nucleoside-diphosphate kinase: NE857_09080, ndk.
  Ethanol <=> Acetaldehyde. Ethanol + NAD+ <=> Acetaldehyde + NADH + H+ (R00754, EC 1.1.1.1). Catalysed by S-(hydroxymethyl)glutathione dehydrogenase / alcohol dehydrogenase: NE857_17730; alcohol dehydrogenase, propanol-preferring: NE857_12535.
  D-Sorbitol <=> D-Fructose. D-Sorbitol + NAD+ <=> D-Fructose + NADH + H+ (R00875, EC 1.1.1.14). Catalysed by L-iditol 2-dehydrogenase: NE857_30835.
  Dolichyl phosphate D-mannose <=> GDP-mannose + Dolichyl phosphate. GDP-mannose + Dolichyl phosphate <=> GDP + Dolichyl phosphate D-mannose (R01009, EC 2.4.1.83). Catalysed by dolichol-phosphate mannosyltransferase: NE857_20110.
  D-Ribose <=> D-Ribose 5-phosphate. ATP + D-Ribose <=> ADP + D-Ribose 5-phosphate (R01051, EC 2.7.1.15). Catalysed by ribokinase: NE857_30405.
  5-Methylcytosine <=> Thymine. 5-Methylcytosine + H2O <=> Thymine + Ammonia (R01411, EC 3.5.4.1). Catalysed by cytosine/creatinine deaminase: NE857_21080.
  1,4-beta-D-Xylan <=> D-Xylose. D-Xylose + 1,4-beta-D-Xylan <=> 1,4-beta-D-Xylan + H2O (R01433, EC 3.2.1.37). Catalysed by xylan 1,4-beta-xylosidase: NE857_24750.
  D-Xylose <=> D-Xylulose (R01432, EC 5.3.1.5). Catalysed by xylose isomerase: xylA.
  D-Xylose <=> Xylitol. Xylitol + Oxygen <=> D-Xylose + Hydrogen peroxide (R07152, EC 1.1.3.41). Catalysed by alditol oxidase: NE857_01415.
  Cob(I)alamin <=> Cobamide coenzyme. ATP + Cob(I)alamin <=> Triphosphate + Cobamide coenzyme (R01492, EC 2.5.1.17). Catalysed by cob(I)alamin adenosyltransferase: NE857_07955; cob(I)alamin adenosyltransferase: cobO.
  Deoxycytidine <=> dCMP. dCMP + H2O <=> Deoxycytidine + Orthophosphate (R01664, EC 3.1.3.5). Catalysed by 5'-nucleotidase: NE857_19465; 5'-nucleotidase / UDP-sugar diphosphatase: NE857_28755.
  Pyridoxal <=> Pyridoxine. Pyridoxine + NADP+ <=> Pyridoxal + NADPH + H+ (R01708, EC 1.1.1.65). Catalysed by pyridoxine 4-dehydrogenase: NE857_15720, NE857_32075.
  Pyridoxal <=> Pyridoxamine. Pyridoxamine + H2O + Oxygen <=> Pyridoxal + Ammonia + Hydrogen peroxide (R01710, EC 1.4.3.5). Catalysed by pyridoxamine 5'-phosphate oxidase: NE857_20310, pdxH.
  Pyridoxal <=> Pyridoxine. Pyridoxine + Oxygen <=> Pyridoxal + Hydrogen peroxide (R01711, EC 1.4.3.5). Catalysed by pyridoxamine 5'-phosphate oxidase: NE857_20310, pdxH.
  (R)-S-Lactoylglutathione <=> (R)-Lactate. (R)-S-Lactoylglutathione + H2O <=> Glutathione + (R)-Lactate (R01736, EC 3.1.2.6). Catalysed by hydroxyacylglutathione hydrolase: NE857_19025, NE857_23330.
  O-Acetyl-L-homoserine <=> L-Homocysteine. O-Acetyl-L-homoserine + Thiosulfate + Thioredoxin + H+ <=> L-Homocysteine + Sulfite + Thioredoxin disulfide + Acetate (R02026). Catalysed by cystathionine gamma-synthase: NE857_06360.
  Imidazole-4-acetaldehyde <=> Imidazole-4-acetate. Imidazole-4-acetaldehyde + NAD+ + H2O <=> Imidazole-4-acetate + NADH + H+ (R04065, EC 1.2.1.3). Catalysed by aldehyde dehydrogenase (NAD+): NE857_00685, NE857_12175, NE857_16015, NE857_24115, NE857_25655.
  N-Methylhistamine <=> Methylimidazole acetaldehyde. N-Methylhistamine + H2O + Oxygen <=> Methylimidazole acetaldehyde + Ammonia + Hydrogen peroxide (R04674, EC 1.4.3.4). Catalysed by monoamine oxidase: NE857_06895, NE857_13895.
  Mannitol <=> D-Mannitol 1-phosphate. D-Mannitol 1-phosphate + H2O <=> Mannitol + Orthophosphate (R02167, EC 3.1.3.22). Catalysed by mannitol-1-/sugar-/sorbitol-6-phosphatase: NE857_06835.
  (S)-Lactaldehyde <=> Methylglyoxal. (S)-Lactaldehyde + NAD+ <=> Methylglyoxal + NADH + H+ (R10715, EC 1.1.1.6). Catalysed by glycerol dehydrogenase: NE857_01760.
  Nicotinamide-beta-riboside <=> Nicotinamide. Nicotinamide-beta-riboside + Orthophosphate <=> Nicotinamide + alpha-D-Ribose 1-phosphate (R02294, EC 2.4.2.1). Catalysed by purine-nucleoside phosphorylase: NE857_24095, NE857_29230.
  Nicotinamide-beta-riboside <=> Nicotinamide D-ribonucleotide. Nicotinamide D-ribonucleotide + H2O <=> Nicotinamide-beta-riboside + Orthophosphate (R02323, EC 3.1.3.5). Catalysed by 5'-nucleotidase: NE857_19465; 5'-nucleotidase / UDP-sugar diphosphatase: NE857_28755.
  Nicotinamide D-ribonucleotide <=> NAD+. NAD+ + H2O <=> AMP + Nicotinamide D-ribonucleotide (R00103, EC 3.6.1.22). Catalysed by NAD+ diphosphatase: nudC.
  Nicotinamide D-ribonucleotide <=> NAD+. ATP + Nicotinamide D-ribonucleotide <=> Diphosphate + NAD+ (R00137, EC 2.7.7.18). Catalysed by nicotinate-nucleotide adenylyltransferase: nadD.
  Nicotinamide D-ribonucleotide <=> Nicotinate D-ribonucleotide. Nicotinamide D-ribonucleotide + H2O <=> Nicotinate D-ribonucleotide + Ammonia (R02322, EC 3.5.1.42). Catalysed by nicotinamide-nucleotide amidase: NE857_10340.
  L-Rhamnose <=> L-Rhamnulose (R02437, EC 5.3.1.14). Catalysed by L-rhamnose isomerase / sugar isomerase: rhaI (NE857_14585).
  L-Rhamnulose <=> L-Rhamnulose 1-phosphate. ATP + L-Rhamnulose <=> ADP + L-Rhamnulose 1-phosphate (R03014, EC 2.7.1.5). Catalysed by rhamnulokinase: NE857_14595.
  Deoxycytidine <=> Deoxyuridine. Deoxycytidine + H2O <=> Deoxyuridine + Ammonia (R02485, EC 3.5.4.5). Catalysed by cytidine deaminase: NE857_24040.
  Deoxyuridine <=> dUMP. ATP + Deoxyuridine <=> ADP + dUMP (R02099, EC 2.7.1.21). Catalysed by thymidine kinase: NE857_06710.
  Deoxyuridine <=> dUMP. dUMP + H2O <=> Deoxyuridine + Orthophosphate (R02102, EC 3.1.3.5). Catalysed by 5'-nucleotidase: NE857_19465; 5'-nucleotidase / UDP-sugar diphosphatase: NE857_28755.
  Deoxyuridine <=> Uracil. Deoxyuridine + Orthophosphate <=> Uracil + 2-Deoxy-D-ribose 1-phosphate (R02484, EC 2.4.2.4, 2.4.2.1). Catalysed by thymidine phosphorylase: NE857_24035; purine-nucleoside phosphorylase: NE857_24095, NE857_29230.
  (R)-S-Lactoylglutathione <=> Methylglyoxal. (R)-S-Lactoylglutathione <=> Glutathione + Methylglyoxal (R02530, EC 4.4.1.5). Catalysed by lactoylglutathione lyase: NE857_12525.
  Mannitol <=> D-Mannitol 1-phosphate. Protein N(pi)-phospho-L-histidine + Mannitol <=> Protein histidine + D-Mannitol 1-phosphate (R02704, EC 2.7.1.197). Catalysed by mannitol PTS system EIICBA or EIICB component: NE857_30850.
  beta-D-Fructose 6-phosphate <=> alpha-D-Glucose 6-phosphate. alpha-D-Glucose 6-phosphate <=> beta-D-Fructose 6-phosphate (R02740, EC 5.3.1.9). Catalysed by glucose-6-phosphate isomerase: pgi.
  2-Deoxy-D-ribose 5-phosphate <=> D-Glyceraldehyde 3-phosphate. 2-Deoxy-D-ribose 5-phosphate <=> D-Glyceraldehyde 3-phosphate + Acetaldehyde (R01066, EC 4.1.2.4). Catalysed by deoxyribose-phosphate aldolase: deoC (NE857_24120).
  2-Deoxy-D-ribose 5-phosphate <=> Deoxyribose. 2-Deoxy-D-ribose 5-phosphate + ADP <=> Deoxyribose + ATP (R02750, EC 2.7.1.15). Catalysed by ribokinase: NE857_30405.
  3-Oxoacyl-[acyl-carrier protein] <=> (3R)-3-Hydroxyacyl-[acyl-carrier protein]. (3R)-3-Hydroxyacyl-[acyl-carrier protein] + NADP+ <=> 3-Oxoacyl-[acyl-carrier protein] + NADPH + H+ (R02767, EC 1.1.1.100). Catalysed by 3-oxoacyl-[acyl-carrier protein] reductase: fabG, NE857_12515, NE857_14040, NE857_14295, NE857_16160, NE857_17530.
  UDP-N-acetylmuramoyl-L-alanine <=> UDP-N-acetylmuramoyl-L-alanyl-D-glutamate. ATP + UDP-N-acetylmuramoyl-L-alanine + D-Glutamate <=> ADP + Orthophosphate + UDP-N-acetylmuramoyl-L-alanyl-D-glutamate (R02783, EC 6.3.2.9). Catalysed by UDP-N-acetylmuramoylalanine--D-glutamate ligase: murD (NE857_11495).
  UDP-N-acetylmuramoyl-L-alanyl-gamma-D-glutamyl-L-lysine <=> UDPMurNAc(oyl-L-Ala-D-gamma-Glu-L-Lys-D-Ala-D-Ala). ATP + UDP-N-acetylmuramoyl-L-alanyl-gamma-D-glutamyl-L-lysine + D-Alanyl-D-alanine <=> ADP + Orthophosphate + UDPMurNAc(oyl-L-Ala-D-gamma-Glu-L-Lys-D-Ala-D-Ala) (R04573, EC 6.3.2.10). Catalysed by UDP-N-acetylmuramoyl-tripeptide--D-alanyl-D-alanine ligase: NE857_01950, NE857_11485, murF.
  UDPMurNAc(oyl-L-Ala-D-gamma-Glu-L-Lys-D-Ala-D-Ala) <=> MurAc(oyl-L-Ala-D-gamma-Glu-L-Lys-D-Ala-D-Ala)-diphospho-undecaprenol. UDPMurNAc(oyl-L-Ala-D-gamma-Glu-L-Lys-D-Ala-D-Ala) + di-trans,poly-cis-Undecaprenyl phosphate <=> UMP + MurAc(oyl-L-Ala-D-gamma-Glu-L-Lys-D-Ala-D-Ala)-diphospho-undecaprenol (R05629, EC 2.7.8.13). Catalysed by phospho-N-acetylmuramoyl-pentapeptide-transferase: mraY.
  MurAc(oyl-L-Ala-D-gamma-Glu-L-Lys-D-Ala-D-Ala)-diphospho-undecaprenol <=> Undecaprenyl-diphospho-N-acetylmuramoyl-(N-acetylglucosamine)-L-alanyl-gamma-D-glutamyl-L-lysyl-D-alanyl-D-alanine. MurAc(oyl-L-Ala-D-gamma-Glu-L-Lys-D-Ala-D-Ala)-diphospho-undecaprenol + UDP-N-acetyl-alpha-D-glucosamine <=> Undecaprenyl-diphospho-N-acetylmuramoyl-(N-acetylglucosamine)-L-alanyl-gamma-D-glutamyl-L-lysyl-D-alanyl-D-alanine + UDP (R05662, EC 2.4.1.227). Catalysed by UDP-N-acetylglucosamine--N-acetylmuramyl-(pentapeptide) pyrophosphoryl-undecaprenol N-acetylglucosamine transferase: murG, NE857_12615.
  Undecaprenyl-diphospho-N-acetylmuramoyl-(N-acetylglucosamine)-L-alanyl-gamma-D-glutamyl-L-lysyl-D-alanyl-D-alanine <=> Undecaprenyl-diphospho-N-acetylmuramoyl-(N-acetylglucosamine)-L-alanyl-D-isoglutaminyl-L-lysyl-D-alanyl-D-alanine. ATP + Undecaprenyl-diphospho-N-acetylmuramoyl-(N-acetylglucosamine)-L-alanyl-gamma-D-glutamyl-L-lysyl-D-alanyl-D-alanine + Ammonia <=> ADP + Orthophosphate + Undecaprenyl-diphospho-N-acetylmuramoyl-(N-acetylglucosamine)-L-alanyl-D-isoglutaminyl-L-lysyl-D-alanyl-D-alanine (R05030, EC 6.3.5.13). Catalysed by lipid II isoglutaminyl synthase (glutamine-hydrolysing): NE857_31780; lipid II isoglutaminyl synthase (glutamine-hydrolysing): NE857_31785.
  XTP <=> Xanthosine 5'-phosphate. XTP + H2O <=> Xanthosine 5'-phosphate + Diphosphate (R02720, EC 3.6.1.66). Catalysed by XTP/dITP diphosphohydrolase: rdgB.
  5-Hydroxyindoleacetaldehyde <=> Serotonin. Serotonin + H2O + Oxygen <=> 5-Hydroxyindoleacetaldehyde + Ammonia + Hydrogen peroxide (R02908, EC 1.4.3.4). Catalysed by monoamine oxidase: NE857_06895, NE857_13895.
  Pantetheine <=> Pantetheine 4'-phosphate. ATP + Pantetheine <=> ADP + Pantetheine 4'-phosphate (R02971, EC 2.7.1.33). Catalysed by type I pantothenate kinase: coaA; type III pantothenate kinase: NE857_04535.
  UDP-N-acetylmuramoyl-L-alanine <=> UDP-N-acetylmuramate. ATP + UDP-N-acetylmuramate + L-Alanine <=> ADP + Orthophosphate + UDP-N-acetylmuramoyl-L-alanine (R03193, EC 6.3.2.8). Catalysed by UDP-N-acetylmuramate--alanine ligase: murC (NE857_11510).
  O-Acetyl-L-homoserine <=> L-Cystathionine. O-Acetyl-L-homoserine + L-Cysteine <=> L-Cystathionine + Acetate (R03217, EC 2.5.1.48). Catalysed by cystathionine gamma-synthase: NE857_06360.
  4-Trimethylammoniobutanal <=> 4-Trimethylammoniobutanoate. 4-Trimethylammoniobutanal + NAD+ + H2O <=> 4-Trimethylammoniobutanoate + NADH + H+ (R03283, EC 1.2.1.3). Catalysed by aldehyde dehydrogenase (NAD+): NE857_00685, NE857_12175, NE857_16015, NE857_24115, NE857_25655.
  2-Carboxy-2,5-dihydro-5-oxofuran-2-acetate <=> 3-Carboxy-cis,cis-muconate (R03307, EC 5.5.1.2). Catalysed by 3-carboxy-cis,cis-muconate cycloisomerase: pcaB (NE857_15770).
  3-Carboxy-cis,cis-muconate <=> 3,4-Dihydroxybenzoate. 3,4-Dihydroxybenzoate + Oxygen <=> 3-Carboxy-cis,cis-muconate (R01631, EC 1.13.11.3). Catalysed by protocatechuate 3,4-dioxygenase, alpha subunit: pcaG (NE857_15765); protocatechuate 3,4-dioxygenase, beta subunit: pcaH (NE857_15760).
  2-Carboxy-2,5-dihydro-5-oxofuran-2-acetate <=> 2-Oxo-2,3-dihydrofuran-5-acetate. 2-Carboxy-2,5-dihydro-5-oxofuran-2-acetate <=> 2-Oxo-2,3-dihydrofuran-5-acetate + CO2 (R03470, EC 4.1.1.44). Catalysed by 3-oxoadipate enol-lactonase / 4-carboxymuconolactone decarboxylase: pcaD.
  Butanal <=> 1-Butanol. Butanal + NADH + H+ <=> 1-Butanol + NAD+ (R03544, EC 1.1.1.-). Catalysed by butanol dehydrogenase: NE857_07350.
  Butanal <=> 1-Butanol. Butanal + NADPH + H+ <=> 1-Butanol + NADP+ (R03545, EC 1.1.1.-). Catalysed by butanol dehydrogenase: NE857_07350.
  Carbamate <=> Carbamoyl phosphate. ATP + Carbamate <=> ADP + Carbamoyl phosphate (R01395, EC 6.3.5.5). Catalysed by carbamoyl-phosphate synthase large subunit: carB, NE857_24880, NE857_25945; carbamoyl-phosphate synthase small subunit: carA.
  D-Allose 6-phosphate <=> D-Allulose 6-phosphate (R09030, EC 5.3.1.6). Catalysed by ribose 5-phosphate isomerase B: NE857_25645.
  L-Selenocysteine <=> L-Alanine + Hydrogen selenide. L-Selenocysteine + Reduced acceptor <=> Hydrogen selenide + L-Alanine + Acceptor (R03599, EC 4.4.1.16). Catalysed by cysteine desulfurase / selenocysteine lyase: NE857_22500.
  Aminoacetone <=> Methylglyoxal. Aminoacetone + H2O + Oxygen <=> Methylglyoxal + Ammonia + Hydrogen peroxide (R02529, EC 1.4.3.21, 1.4.3.4). Catalysed by monoamine oxidase: NE857_06895, NE857_13895; primary-amine oxidase: NE857_00680.
  Phylloquinone <=> Phylloquinol. Phylloquinone + NADH + H+ <=> Phylloquinol + NAD+ (R03816, EC 1.6.5.2). Catalysed by NAD(P)H dehydrogenase (quinone): NE857_18520, NE857_23440, NE857_32820.
  Glutaminyl-tRNA <=> L-Glutamyl-tRNA(Gln). Glutaminyl-tRNA + L-Glutamate + Orthophosphate + ADP <=> L-Glutamyl-tRNA(Gln) + L-Glutamine + ATP + H2O (R03905, EC 6.3.5.7). Catalysed by aspartyl-tRNA(Asn)/glutamyl-tRNA(Gln) amidotransferase subunit A: NE857_01330, gatA (NE857_06860); aspartyl-tRNA(Asn)/glutamyl-tRNA(Gln) amidotransferase subunit B: gatB (NE857_06885); aspartyl-tRNA(Asn)/glutamyl-tRNA(Gln) amidotransferase subunit C: gatC (NE857_06855).
  2-Hydroxyglutarate <=> 2-Hydroxyglutaryl-CoA. Acetyl-CoA + 2-Hydroxyglutarate <=> Acetate + 2-Hydroxyglutaryl-CoA (R04000, EC 2.8.3.12). Catalysed by glutaconate CoA-transferase, subunit A: NE857_15745; glutaconate CoA-transferase, subunit B: NE857_15750.
  3-Hydroxyisovaleryl-CoA <=> 3-Methylcrotonyl-CoA. 3-Hydroxyisovaleryl-CoA <=> 3-Methylcrotonyl-CoA + H2O (R04137, EC 4.2.1.17). Catalysed by enoyl-CoA hydratase: NE857_07470.
  Globoside <=> alpha-D-Galactosyl-(1->4)-beta-D-galactosyl-(1->4)-beta-D-glucosyl-(1<->1)-ceramide. alpha-D-Galactosyl-(1->4)-beta-D-galactosyl-(1->4)-beta-D-glucosyl-(1<->1)-ceramide + N-Acetyl-D-galactosamine <=> Globoside + H2O (R04184, EC 3.2.1.52). Catalysed by hexosaminidase: NE857_10010.
  alpha-D-Galactosyl-(1->4)-beta-D-galactosyl-(1->4)-beta-D-glucosyl-(1<->1)-ceramide <=> Lactosylceramide. alpha-D-Galactosyl-(1->4)-beta-D-galactosyl-(1->4)-beta-D-glucosyl-(1<->1)-ceramide + H2O <=> D-Galactose + Lactosylceramide (R03618, EC 3.2.1.22). Catalysed by alpha-galactosidase: NE857_04080.
  (2S,3S)-3-Hydroxy-2-methylbutanoyl-CoA <=> 2-Methylbut-2-enoyl-CoA. (2S,3S)-3-Hydroxy-2-methylbutanoyl-CoA <=> 2-Methylbut-2-enoyl-CoA + H2O (R04204, EC 4.2.1.17). Catalysed by enoyl-CoA hydratase: NE857_07470.
  2-Methylbut-2-enoyl-CoA <=> (S)-2-Methylbutanoyl-CoA. (S)-2-Methylbutanoyl-CoA + Acceptor <=> 2-Methylbut-2-enoyl-CoA + Reduced acceptor (R03172, EC 1.3.8.5, 1.3.8.7). Catalysed by acyl-CoA dehydrogenase: NE857_04130, NE857_20880, NE857_24585, NE857_25355, NE857_25410; short-chain 2-methylacyl-CoA dehydrogenase: NE857_24205.
  O-1-Alk-1-enyl-2-acyl-sn-glycero-3-phosphoethanolamine <=> 1-Alkenyl-2-acylglycerol. O-1-Alk-1-enyl-2-acyl-sn-glycero-3-phosphoethanolamine + H2O <=> 1-Alkenyl-2-acylglycerol + Ethanolamine phosphate (R07381, EC 3.1.4.3). Catalysed by phospholipase C: sph.
  N-Acetyl-D-galactosaminyl-(N-acetylneuraminyl)-D-galactosyl-D-glucosylceramide <=> GM3. N-Acetyl-D-galactosaminyl-(N-acetylneuraminyl)-D-galactosyl-D-glucosylceramide + H2O <=> GM3 + N-Acetyl-D-galactosamine (R04586, EC 3.2.1.52). Catalysed by hexosaminidase: NE857_10010.
  3-(3-Hydroxyphenyl)propanoic acid <=> 3-(2,3-Dihydroxyphenyl)propanoate. 3-(3-Hydroxyphenyl)propanoic acid + Oxygen + NADH + H+ <=> 3-(2,3-Dihydroxyphenyl)propanoate + H2O + NAD+ (R06786, EC 1.14.13.127). Catalysed by 3-(3-hydroxy-phenyl)propionate hydroxylase: NE857_17810.
  Phenylpropanoate <=> cis-3-(Carboxy-ethyl)-3,5-cyclo-hexadiene-1,2-diol. Phenylpropanoate + Oxygen + NADH + H+ <=> cis-3-(Carboxy-ethyl)-3,5-cyclo-hexadiene-1,2-diol + NAD+ (R06782, EC 1.14.12.19). Catalysed by 3-phenylpropionate/trans-cinnamate dioxygenase ferredoxin component: NE857_22510.
  5-Hydroxyindoleacetaldehyde <=> 5-Hydroxyindoleacetate. 5-Hydroxyindoleacetaldehyde + NAD+ + H2O <=> 5-Hydroxyindoleacetate + H+ + NADH (R04903, EC 1.2.1.3). Catalysed by aldehyde dehydrogenase (NAD+): NE857_00685, NE857_12175, NE857_16015, NE857_24115, NE857_25655.
  5-Hydroxykynurenamine <=> 4,6-Dihydroxyquinoline. 5-Hydroxykynurenamine + H2O + Oxygen <=> 4,6-Dihydroxyquinoline + Ammonia + Hydrogen peroxide + H2O (R04908, EC 1.4.3.4). Catalysed by monoamine oxidase: NE857_06895, NE857_13895.
  L-Selenocysteine <=> L-Selenocystathionine. O-Phosphorylhomoserine + L-Selenocysteine <=> L-Selenocystathionine + Orthophosphate (R04944, EC 2.5.1.48). Catalysed by cystathionine gamma-synthase: NE857_06360.
  Selenohomocysteine <=> L-Selenomethionine. Selenohomocysteine + 5-Methyltetrahydropteroyltri-L-glutamate <=> L-Selenomethionine + Tetrahydropteroyltri-L-glutamate (R09365, EC 2.1.1.13, 2.1.1.14). Catalysed by 5-methyltetrahydrofolate--homocysteine methyltransferase: metH; 5-methyltetrahydropteroyltriglutamate--homocysteine methyltransferase: metE.
  L-Selenomethionine <=> Methaneselenol. L-Selenomethionine + H2O <=> Methaneselenol + Ammonia + 2-Oxobutanoate (R04770, EC 4.4.1.11). Catalysed by methionine-gamma-lyase: NE857_07085.
  L-Selenomethionine <=> Selenomethionyl-tRNA(Met). ATP + L-Selenomethionine + tRNA(Met) <=> AMP + Diphosphate + Selenomethionyl-tRNA(Met) (R04773, EC 6.1.1.10). Catalysed by methionyl-tRNA synthetase: metG (NE857_07410), metG (NE857_29975).
  L-Selenocysteine <=> L-Selenocystathionine. O-Succinyl-L-homoserine + L-Selenocysteine <=> L-Selenocystathionine + Succinate (R04946, EC 2.5.1.48). Catalysed by cystathionine gamma-synthase: NE857_06360.
  GA2 <=> Lactosylceramide. GA2 + H2O <=> Lactosylceramide + N-Acetyl-D-galactosamine (R03492, EC 3.2.1.52). Catalysed by hexosaminidase: NE857_10010.
  trans-3-Chloroacrylic acid <=> trans-3-Chloroallyl aldehyde. trans-3-Chloroallyl aldehyde + H2O <=> trans-3-Chloroacrylic acid + 2 H+ (R05237, EC 1.2.1.3). Catalysed by aldehyde dehydrogenase (NAD+): NE857_00685, NE857_12175, NE857_16015, NE857_24115, NE857_25655.
  trans-3-Chloroallyl aldehyde <=> trans-3-Chloro-2-propene-1-ol. trans-3-Chloro-2-propene-1-ol + NAD+ <=> trans-3-Chloroallyl aldehyde + NADH + H+ (R05233, EC 1.1.1.1). Catalysed by S-(hydroxymethyl)glutathione dehydrogenase / alcohol dehydrogenase: NE857_17730; alcohol dehydrogenase, propanol-preferring: NE857_12535.
  cis-3-Chloroacrylic acid <=> cis-3-Chloroallyl aldehyde. cis-3-Chloroallyl aldehyde + H2O <=> cis-3-Chloroacrylic acid + 2 H+ (R05238, EC 1.2.1.3). Catalysed by aldehyde dehydrogenase (NAD+): NE857_00685, NE857_12175, NE857_16015, NE857_24115, NE857_25655.
  cis-3-Chloroallyl aldehyde <=> cis-3-Chloro-2-propene-1-ol. cis-3-Chloro-2-propene-1-ol + NAD+ <=> cis-3-Chloroallyl aldehyde + NADH + H+ (R05234, EC 1.1.1.1). Catalysed by S-(hydroxymethyl)glutathione dehydrogenase / alcohol dehydrogenase: NE857_17730; alcohol dehydrogenase, propanol-preferring: NE857_12535.
  Chloroacetic acid <=> Chloroacetaldehyde. Chloroacetaldehyde + NAD+ + H2O <=> Chloroacetic acid + NADH + H+ (R05286, EC 1.2.1.3). Catalysed by aldehyde dehydrogenase (NAD+): NE857_00685, NE857_12175, NE857_16015, NE857_24115, NE857_25655.
  Chloroacetic acid <=> Glycolate. Chloroacetic acid + H2O <=> Glycolate + Hydrochloric acid (R05287, EC 3.8.1.2). Catalysed by 2-haloacid dehalogenase: NE857_03795, NE857_18575.
  Adipate semialdehyde <=> Adipate. Adipate semialdehyde + NADP+ + H2O <=> Adipate + NADPH + H+ (R05099, EC 1.2.1.4). Catalysed by NADP-dependent aldehyde dehydrogenase: NE857_16965, NE857_33615.
  Adipyl-CoA <=> 5-Carboxy-2-pentenoyl-CoA. Adipyl-CoA + FAD <=> 5-Carboxy-2-pentenoyl-CoA + FADH2 (R06943, EC 1.3.99.-). Catalysed by acyl-CoA dehydrogenase: NE857_21040.
  cis-2-Chloro-4-carboxymethylenebut-2-en-1,4-olide <=> 2-Chloromaleylacetate. cis-2-Chloro-4-carboxymethylenebut-2-en-1,4-olide + H2O <=> 2-Chloromaleylacetate (R05511, EC 3.1.1.45). Catalysed by carboxymethylenebutenolidase: NE857_03920.
  4-Chlorocatechol <=> 5-Chloro-2-hydroxymuconic semialdehyde. 4-Chlorocatechol + Oxygen <=> 5-Chloro-2-hydroxymuconic semialdehyde (R05406, EC 1.13.11.2). Catalysed by catechol 2,3-dioxygenase: NE857_28475.
  Cobalt-precorrin 3 <=> Cobalt-precorrin 4. Cobalt-precorrin 3 + S-Adenosyl-L-methionine <=> Cobalt-precorrin 4 + S-Adenosyl-L-homocysteine (R05809, EC 2.1.1.131). Catalysed by precorrin-2 C20-methyltransferase / precorrin-3B C17-methyltransferase: NE857_04940.
  L-Allothreonine <=> Glycine. L-Allothreonine <=> Glycine + Acetaldehyde (R06171, EC 4.1.2.48). Catalysed by threonine aldolase: NE857_27410.
  4-Fluoromuconolactone <=> 2-Maleylacetate. 4-Fluoromuconolactone + H2O <=> 2-Maleylacetate + Hydrofluoric acid (R08121, EC 3.1.1.45). Catalysed by carboxymethylenebutenolidase: NE857_03920.
  Linamarin <=> Acetone cyanohydrin. Linamarin + H2O <=> Acetone cyanohydrin + beta-D-Glucose (R10040, EC 3.2.1.21). Catalysed by beta-glucosidase: NE857_26900, NE857_32195; beta-glucosidase: NE857_11095, NE857_19520.
  Biotin sulfoxide <=> Biotin. Biotin sulfoxide + NADPH + H+ <=> Biotin + NADP+ + H2O (R10127, EC 1.-.-.-). Catalysed by biotin/methionine sulfoxide reductase: NE857_05930.
  Propane-1,2-diol <=> Hydroxyacetone. Propane-1,2-diol + NAD+ <=> Hydroxyacetone + NADH + H+ (R10717, EC 1.1.1.6). Catalysed by glycerol dehydrogenase: NE857_01760.
  (S)-2-Aminobutanoate <=> 2-Oxobutanoate. (S)-2-Aminobutanoate + 2-Oxoglutarate <=> 2-Oxobutanoate + L-Glutamate (R10991, EC 2.6.1.42). Catalysed by branched-chain amino acid aminotransferase: NE857_06950, NE857_24255.
  (S)-2-Aminobutanoate <=> gamma-L-Glutamyl-L-2-aminobutyrate. ATP + L-Glutamate + (S)-2-Aminobutanoate <=> ADP + Orthophosphate + gamma-L-Glutamyl-L-2-aminobutyrate (R10993, EC 6.3.2.2). Catalysed by glutamate---cysteine ligase: egtA.
  Isomaltose <=> D-Glucose. Isomaltose + H2O <=> alpha-D-Glucose + D-Glucose (R01718, EC 3.2.1.10). Catalysed by oligo-1,6-glucosidase: NE857_20935.
  Acyl-[acyl-carrier protein] <=> Acyl phosphate. Acyl-[acyl-carrier protein] + Orthophosphate <=> Acyl phosphate + Acyl-carrier protein (R12240, EC 2.3.1.274). Catalysed by phosphate acyltransferase: plsX (NE857_30385).
  Bilirubin <=> Biliverdin. Bilirubin + Oxidised coenzyme F420-(gamma-Glu)n <=> Biliverdin + Reduced coenzyme F420-(gamma-Glu)n (R12481, EC 1.3.98.-). Catalysed by F420H(2)-dependent biliverdin reductase: NE857_16255.
  Daidzin <=> Daidzein. Daidzin + H2O <=> Daidzein + beta-D-Glucose (R13051, EC 3.2.1.21). Catalysed by beta-glucosidase: NE857_26900, NE857_32195; beta-glucosidase: NE857_11095, NE857_19520.
  2-Aminoethylphosphonate <=> Phosphonoacetaldehyde. 2-Aminoethylphosphonate + Oxygen + H2O <=> Phosphonoacetaldehyde + Ammonia + Hydrogen peroxide (R13389, EC 1.5.3.27). Catalysed by 2-(methylaminoethyl)phosphonate oxidase: NE857_28595.
  Acyl-[acyl-carrier protein] + Malonyl-[acyl-carrier protein] <=> 3-Oxoacyl-[acyl-carrier protein] + CO2 + Acyl-carrier protein (R02768, EC 2.3.1.179). Catalysed by 3-oxoacyl-[acyl-carrier-protein] synthase II: fabF.

Other genes on the map
  NE857_29420: fatty acid desaturase [K00507; EC 1.14.19.1]
  atpB (NE857_07905): F0F1 ATP synthase subunit [K02108]
  atpF (NE857_07915): F0F1 ATP synthase subunit [K02109]
  atpE (NE857_07910): ATP synthase F0 subunit [K02110]
  atpA (NE857_07925): F0F1 ATP synthase subunit alpha [K02111; EC 7.1.2.2, 7.2.2.1]
  atpD (NE857_07935): F0F1 ATP synthase subunit beta [K02112; EC 7.1.2.2, 7.2.2.1]
  NE857_07920: F0F1 ATP synthase subunit delta [K02113]
  NE857_07940: F0F1 ATP synthase subunit epsilon [K02114]
  NE857_07930: F0F1 ATP synthase subunit gamma [K02115]
  ctaD (NE857_15100): cytochrome c oxidase subunit I [K02274; EC 7.1.1.9]
  ctaD (NE857_23640): cytochrome c oxidase subunit I [K02274; EC 7.1.1.9]
  coxB (NE857_23645): cytochrome c oxidase subunit II [K02275; EC 7.1.1.9]
  NE857_23570: heme-copper oxidase subunit III [K02276; EC 7.1.1.9]
  NE857_11470: penicillin-binding protein 2 [K03587; EC 3.4.16.4]
  NE857_06305: NAD(P)/FAD-dependent oxidoreductase [K03885; EC 1.6.5.9]
  NE857_15945: FAD-dependent oxidoreductase [K03885; EC 1.6.5.9]
  NE857_24175: NAD(P)/FAD-dependent oxidoreductase [K03885; EC 1.6.5.9]
  NE857_23565: c-type cytochrome [K03889; EC 7.1.1.8]
  NE857_23560: Rieske (2Fe-2S) protein [K03890; EC 7.1.1.8]
  NE857_23555: cytochrome bc complex cytochrome b subunit [K03891; EC 7.1.1.8]
  NE857_00500: penicillin-binding protein 2 [K05364]
  mrdA (NE857_25475): penicillin-binding protein 2 [K05515; EC 3.4.16.4]
  dacB (NE857_02690): D-alanyl-D-alanine carboxypeptidase/D-alanyl-D-alanine-endopeptidase [K07259; EC 3.4.16.4, 3.4.21.-]
  dacB (NE857_04440): D-alanyl-D-alanine carboxypeptidase/D-alanyl-D-alanine-endopeptidase [K07259; EC 3.4.16.4, 3.4.21.-]
  NE857_11115: M15 family metallopeptidase [K07260; EC 3.4.17.14]
  NE857_30090: D-alanyl-D-alanine carboxypeptidase family protein [K07260; EC 3.4.17.14]
  NE857_18245: lysine N(6)-hydroxylase/L-ornithine N(5)-oxygenase family protein [K10531; EC 1.14.13.195, 1.14.13.196]
  NE857_02385: AGE family epimerase/isomerase [K18479; EC 5.3.1.31]
  NE857_19680: DUF1702 family protein [K21160]
  NE857_19675: DUF1702 family protein [K21161]
  NE857_19545: VCBS repeat-containing protein [K21162]
  NE857_19540: enediyne biosynthesis protein UnbU [K21163]
  NE857_19670: cytochrome P450 [K21164]
  NE857_19665: DUF5987 family protein [K21165]
  NE857_19660: GMC family oxidoreductase [K21166]
  NE857_19650: TIGR03084 family metal-binding protein [K21167]
  NE857_23635: cytochrome c oxidase subunit 4 [K27109; EC 7.1.1.9]

Modules complete in this genome
  Valine/isoleucine biosynthesis, pyruvate => valine / 2-oxobutanoate => isoleucine (M00019)
  Serine biosynthesis, glycerate-3P => serine (M00020)
  Tryptophan biosynthesis, chorismate => tryptophan (M00023)
  GABA (gamma-Aminobutyrate) shunt (M00027)
  Riboflavin biosynthesis, plants and bacteria, GTP => riboflavin/FMN/FAD (M00125)
  C10-C20 isoprenoid biosynthesis, bacteria (M00364)
  C10-C20 isoprenoid biosynthesis, archaea (M00365)
  Histidine biosynthesis, PRPP => histidine (M00026)
  Ornithine biosynthesis, glutamate => ornithine (M00028)
  De novo purine biosynthesis, PRPP + glutamine => IMP (M00048)
  Adenine ribonucleotide biosynthesis, IMP => ADP,ATP (M00049)
  Guanine ribonucleotide biosynthesis, IMP => GDP,GTP (M00050)
  Pyrimidine ribonucleotide biosynthesis, UMP => UDP/UTP,CDP/CTP (M00052)
  Ectoine biosynthesis, aspartate => ectoine (M00033)
  Deoxyribonucleotide biosynthesis, ADP/GDP/CDP/UDP => dATP/dGTP/dCTP/dUTP (M00053)
  beta-Oxidation, acyl-CoA synthesis (M00086)
  GABA biosynthesis, eukaryotes, putrescine => GABA (M00135)
  NADH:quinone oxidoreductase, prokaryotes (M00144)
  Citrate cycle, first carbon oxidation, oxaloacetate => 2-oxoglutarate (M00010)
  Citrate cycle, second carbon oxidation, 2-oxoglutarate => oxaloacetate (M00011)
  Glyoxylate cycle (M00012)
  Glycolysis, core module involving three-carbon compounds (M00002)
  Gluconeogenesis, oxaloacetate => fructose-6P (M00003)
  Pentose phosphate pathway (Pentose phosphate cycle) (M00004)
  PRPP biosynthesis, ribose-5P => PRPP (M00005)
  Pentose phosphate pathway, oxidative phase, glucose-6P => ribulose-5P (M00006)
  Glycolysis (Embden-Meyerhof pathway), glucose => pyruvate (M00001)
  Pantothenate biosynthesis, valine/L-aspartate => pantothenate (M00119)
  Pentose phosphate pathway, non-oxidative phase, fructose-6P => ribose-5P (M00007)
  Entner-Doudoroff pathway, glucose-6P => glyceraldehyde-3P + pyruvate (M00008)
  Citrate cycle (TCA cycle, Krebs cycle) (M00009)
  Proline biosynthesis, glutamate => proline (M00015)
  Lysine biosynthesis, succinyl-DAP pathway, aspartate => lysine (M00016)
  Threonine biosynthesis, aspartate => homoserine => threonine (M00018)
  Coenzyme A biosynthesis, pantothenate => CoA (M00120)
  Heme biosynthesis, plants and bacteria, glutamate => heme (M00121)
  Cobalamin biosynthesis, cobyrinate a,c-diamide => cobalamin (M00122)
  Lycopene biosynthesis, geranylgeranyl-PP => lycopene (M00097)
  Propanoyl-CoA metabolism, propanoyl-CoA => succinyl-CoA (M00741)
  Cytochrome bc1 complex respiratory unit (M00151)
  Cytochrome c oxidase, prokaryotes (M00155)
  Glycine cleavage system (M00621)
  Galactose degradation, Leloir pathway, galactose => alpha-D-glucose-1P (M00632)
  UDP-Gal biosynthesis, Gal => UDP-Gal (M00554)
  Dissimilatory nitrate reduction, nitrate => ammonia (M00530)
  Isoleucine biosynthesis, threonine => 2-oxobutanoate => isoleucine (M00570)
  F-type ATPase, prokaryotes and chloroplasts (M00157)
  Leucine biosynthesis, 2-oxoisovalerate => 2-oxoisocaproate (M00432)
  CAM (Crassulacean acid metabolism), dark (M00168)
  Pyruvate oxidation, pyruvate => acetyl-CoA (M00307)
  Phosphatidylcholine (PC) biosynthesis, PE => PC (M00091)
  Phosphatidylethanolamine (PE) biosynthesis, PA => PS => PE (M00093)
  9-membered enediyne core biosynthesis, malonyl-CoA => 3-hydroxyhexadeca-4,6,8,10,12,14-hexaenoyl-ACP => 9-membered enediyne core (M00824)
  Arginine biosynthesis, ornithine => arginine (M00844)
  Siroheme biosynthesis, glutamyl-tRNA => siroheme (M00846)
  Lipoic acid biosynthesis, plants and bacteria, octanoyl-ACP => dihydrolipoyl-E2/H (M00881)
  Pyrimidine deoxyribonucleotide biosynthesis, UDP => dTTP (M00938)
  Proline degradation, proline => glutamate (M00970)
  Proline metabolism (M00972)
  Heme biosynthesis, bacteria, glutamyl-tRNA => coproporphyrin III => heme (M00926)
  UDP-GlcNAc biosynthesis, prokaryotes, Fru-6P => UDP-GlcNAc (M00909)
  Pyridoxal phosphate biosynthesis, R5P + glyceraldehyde-3P + glutamine => pyridoxal-P (M00916)
  UDP-MurNAc biosynthesis, Fru-6P => UDP-MurNAc (M00995)
  Ornithine-ammonia cycle (M00978)
  GDP-Man biosynthesis, Fru-6P => GDP-Man (M01000)

Related pathways
  Glycolysis / Gluconeogenesis; Citrate cycle (TCA cycle); Pentose phosphate pathway; Pentose and glucuronate interconversions; Fructose and mannose metabolism; Galactose metabolism; Ascorbate and aldarate metabolism; Fatty acid biosynthesis; Fatty acid degradation; Ubiquinone and other terpenoid-quinone biosynthesis; Oxidative phosphorylation; Arginine biosynthesis; Purine metabolism; Pyrimidine metabolism; Alanine, aspartate and glutamate metabolism; Tetracycline biosynthesis; Glycine, serine and threonine metabolism; Monobactam biosynthesis; Cysteine and methionine metabolism; Valine, leucine and isoleucine degradation; Valine, leucine and isoleucine biosynthesis; Lysine biosynthesis; Lysine degradation; Penicillin and cephalosporin biosynthesis; Arginine and proline metabolism; Carbapenem biosynthesis; Histidine metabolism; Tyrosine metabolism; Phenylalanine metabolism; Chlorocyclohexane and chlorobenzene degradation; Benzoate degradation; Fluorobenzoate degradation; Tryptophan metabolism; Phenylalanine, tyrosine and tryptophan biosynthesis; Novobiocin biosynthesis; Phenazine biosynthesis; beta-Alanine metabolism; Taurine and hypotaurine metabolism; Selenocompound metabolism; Cyanoamino acid metabolism; D-Amino acid metabolism; Glutathione metabolism; Starch and sucrose metabolism; Other glycan degradation; Other types of O-glycan biosynthesis; Mannose type O-glycan biosynthesis; Amino sugar and nucleotide sugar metabolism; Streptomycin biosynthesis; Polyketide sugar unit biosynthesis; O-Antigen nucleotide sugar biosynthesis; O-Antigen repeat unit biosynthesis; Exopolysaccharide biosynthesis; Peptidoglycan biosynthesis; Teichoic acid biosynthesis; Glycerolipid metabolism; Inositol phosphate metabolism; Glycerophospholipid metabolism; Ether lipid metabolism; alpha-Linolenic acid metabolism; Sphingolipid metabolism; Pyruvate metabolism; Xylene degradation; Toluene degradation; Chloroalkane and chloroalkene degradation; Naphthalene degradation; Aminobenzoate degradation; Glyoxylate and dicarboxylate metabolism; Nitrotoluene degradation; Propanoate metabolism; Styrene degradation; Butanoate metabolism; C5-Branched dibasic acid metabolism; One carbon pool by folate; Methane metabolism; Carbon fixation by Calvin cycle; Other carbon fixation pathways; Thiamine metabolism; Riboflavin metabolism; Vitamin B6 metabolism; Nicotinate and nicotinamide metabolism; Pantothenate and CoA biosynthesis; Biotin metabolism; Lipoic acid metabolism; Folate biosynthesis; Atrazine degradation; Porphyrin metabolism; Terpenoid backbone biosynthesis; Carotenoid biosynthesis; Pinene, camphor and geraniol degradation; Nitrogen metabolism; Sulfur metabolism; Caprolactam degradation; Degradation of flavonoids; Biosynthesis of various antibiotics; Biosynthesis of various plant secondary metabolites; Biosynthesis of unsaturated fatty acids; Biosynthesis of siderophore group nonribosomal peptides; Biosynthesis of type II polyketide products; Biosynthesis of enediyne antibiotics
